KBase model GCF_000321415.2: One carbon pool by folate
Organism: Thioalkalivibrio nitratireducens DSM 14787
7 reactions and 9 genes.
The model file names no subsystems; reactions are grouped by the subsystem or pathway that their identifiers have in BiGG, VMH, KEGG or MetaCyc, so a group may be only a fragment of its pathway.

reaction | equation | compartment | EC | gene rule | PMID
5-methyltetrahydrofolate:NADP+ oxidoreductase | NADP + 5-Methyltetrahydrofolate ⇌ NADPH + H+ + 5-10-Methylenetetrahydrofolate | cytosol | 1.5.1.20 | TVNIR_RS01555 | -
5,10-methylenetetrahydrofolate:NADP+ oxidoreductase | NADP + 5-10-Methylenetetrahydrofolate ⇌ NADPH + 5-10-Methenyltetrahydrofolate | cytosol | 1.5.1.5 | TVNIR_RS15040 | -
5,10-Methenyltetrahydrofolate 5-hydrolase(decyclizing) | H2O + 5-10-Methenyltetrahydrofolate ⇌ H+ + 10-Formyltetrahydrofolate | cytosol | 3.5.4.9 | TVNIR_RS15040 | -
5-methyltetrahydrofolate:NAD+ oxidoreductase | NAD + 5-Methyltetrahydrofolate ⇌ NADH + H+ + 5-10-Methylenetetrahydrofolate | cytosol | 1.5.1.20 | TVNIR_RS01555 | -
5-Formyltetrahydrofolate cyclo-ligase (ADP-forming) | ATP + 5-Formyltetrahydrofolate → ADP + Phosphate + 5-10-Methenyltetrahydrofolate | cytosol | 6.3.3.2 | TVNIR_RS04900 | -
5,6,7,8-Tetrahydrofolate:NADP+ oxidoreductase | NADP + Tetrahydrofolate ⇌ NADPH + H+ + Dihydrofolate | cytosol | 1.5.1.3 | TVNIR_RS00880 or (TVNIR_RS16660 and TVNIR_RS04985 and TVNIR_RS16655 and TVNIR_RS04690 and TVNIR_RS10810) | -
Dihydrofolate:NADP+ oxidoreductase | NADP + Dihydrofolate ⇌ NADPH + H+ + Folate | cytosol | 1.5.1.3 | TVNIR_RS00880 or (TVNIR_RS16660 and TVNIR_RS04985 and TVNIR_RS16655 and TVNIR_RS04690 and TVNIR_RS10810) | -